Microbial metabolism in diverse environments - Escherichia coli LY180 (part 1 of 2)
KEGG pathway ecol01120
Organism: Escherichia coli LY180 (Prokaryotes > Bacteria > Enterobacteria > Escherichia)
Projected from a reference pathway through KEGG orthologs, so not all of it need apply to this organism.
Class: Pathway map

Pentose phosphate pathway (Pentose phosphate cycle) (module M00004, complete in this genome)
(1) beta-D-Glucose 6-phosphate <=> D-Glucono-1,5-lactone 6-phosphate. beta-D-Glucose 6-phosphate + NADP+ <=> D-Glucono-1,5-lactone 6-phosphate + NADPH + H+ (R02736, EC 1.1.1.363, 1.1.1.49). Catalysed by glucose-6-phosphate 1-dehydrogenase: LY180_09635. Alternatively: beta-D-Glucose 6-phosphate + NAD+ <=> D-Glucono-1,5-lactone 6-phosphate + NADH + H+ (R10907, EC 1.1.1.363). Catalysed by glucose-6-phosphate 1-dehydrogenase: LY180_09635.
(2) D-Glucono-1,5-lactone 6-phosphate <=> 6-Phospho-D-gluconate. D-Glucono-1,5-lactone 6-phosphate + H2O <=> 6-Phospho-D-gluconate (R02035, EC 3.1.1.31). Catalysed by 6-phosphogluconolactonase: LY180_04040.
(3) 6-Phospho-D-gluconate <=> D-Ribulose 5-phosphate. 6-Phospho-D-gluconate + NADP+ <=> D-Ribulose 5-phosphate + CO2 + NADPH + H+ (R01528, EC 1.1.1.44). Catalysed by 6-phosphogluconate dehydrogenase: LY180_10440. Alternatively: 6-Phospho-D-gluconate + NAD+ <=> D-Ribulose 5-phosphate + CO2 + NADH + H+ (R10221, EC 1.1.1.343). Catalysed by 6-phosphogluconate dehydrogenase: LY180_10440.
(4) D-Ribulose 5-phosphate <=> D-Xylulose 5-phosphate (R01529, EC 5.1.3.1). Catalysed by ribulose-phosphate 3-epimerase: LY180_17360.
(5) From the product of step 3: D-Ribulose 5-phosphate <=> D-Ribose 5-phosphate. D-Ribose 5-phosphate <=> D-Ribulose 5-phosphate (R01056, EC 5.3.1.6). Catalysed by ribose 5-phosphate isomerase A: LY180_14995; ribose 5-phosphate isomerase B: LY180_21490.
(6) D-Ribose 5-phosphate + D-Xylulose 5-phosphate <=> Sedoheptulose 7-phosphate + D-Glyceraldehyde 3-phosphate. Sedoheptulose 7-phosphate + D-Glyceraldehyde 3-phosphate <=> D-Ribose 5-phosphate + D-Xylulose 5-phosphate (R01641, EC 2.2.1.1). Catalysed by transketolase: LY180_12630, LY180_15125.
(7) Sedoheptulose 7-phosphate + D-Glyceraldehyde 3-phosphate <=> D-Erythrose 4-phosphate + D-Fructose 6-phosphate (R08575, EC 2.2.1.2). Catalysed by transaldolase: LY180_00045, LY180_12625.
(8) D-Erythrose 4-phosphate + D-Xylulose 5-phosphate <=> D-Fructose 6-phosphate + D-Glyceraldehyde 3-phosphate. D-Fructose 6-phosphate + D-Glyceraldehyde 3-phosphate <=> D-Erythrose 4-phosphate + D-Xylulose 5-phosphate (R01067, EC 2.2.1.1). Catalysed by transketolase: LY180_12630, LY180_15125.
(9) D-Fructose 6-phosphate <=> alpha-D-Glucose 6-phosphate. alpha-D-Glucose 6-phosphate <=> D-Fructose 6-phosphate (R13199, EC 5.3.1.9). Catalysed by glucose-6-phosphate isomerase: pgi (LY180_21130).
(10) alpha-D-Glucose 6-phosphate <=> beta-D-Glucose 6-phosphate (R02739, EC 5.1.3.15, 5.3.1.9). Catalysed by glucose-6-phosphate 1-epimerase: LY180_09265; glucose-6-phosphate isomerase: pgi.

Phenylacetate degradation, phenylaxetate => acetyl-CoA/succinyl-CoA (module M00878, complete in this genome)
(1) Phenylacetic acid <=> Phenylacetyl-CoA. ATP + Phenylacetic acid + CoA <=> AMP + Diphosphate + Phenylacetyl-CoA (R02539, EC 6.2.1.30). Catalysed by phenylacetate-CoA ligase: LY180_07310.
(2) Phenylacetyl-CoA <=> 2-(1,2-Epoxy-1,2-dihydrophenyl)acetyl-CoA. Phenylacetyl-CoA + Oxygen + NADPH + H+ <=> 2-(1,2-Epoxy-1,2-dihydrophenyl)acetyl-CoA + H2O + NADP+ (R09838, EC 1.14.13.149). Catalysed by ring-1,2-phenylacetyl-CoA epoxidase subunit PaaA: paaA (LY180_07260); ring-1,2-phenylacetyl-CoA epoxidase subunit PaaB: paaB (LY180_07265); ring-1,2-phenylacetyl-CoA epoxidase subunit PaaC: LY180_07270; ring-1,2-phenylacetyl-CoA epoxidase subunit PaaD: LY180_07275; ring-1,2-phenylacetyl-CoA epoxidase subunit PaaE: LY180_07280.
(3) 2-(1,2-Epoxy-1,2-dihydrophenyl)acetyl-CoA <=> 2-Oxepin-2(3H)-ylideneacetyl-CoA (R09837, EC 5.3.3.18). Catalysed by 2-(1,2-epoxy-1,2-dihydrophenyl)acetyl-CoA isomerase: LY180_07290.
(4) 2-Oxepin-2(3H)-ylideneacetyl-CoA <=> 3-Oxo-5,6-dehydrosuberyl-CoA semialdehyde. 2-Oxepin-2(3H)-ylideneacetyl-CoA + H2O <=> 3-Oxo-5,6-dehydrosuberyl-CoA semialdehyde (R09836, EC 3.3.2.12). Catalysed by oxepin-CoA hydrolase / 3-oxo-5,6-dehydrosuberyl-CoA semialdehyde dehydrogenase: LY180_07255.
(5) 3-Oxo-5,6-dehydrosuberyl-CoA semialdehyde <=> 3-Oxo-5,6-dehydrosuberyl-CoA. 3-Oxo-5,6-dehydrosuberyl-CoA semialdehyde + NADP+ + H2O <=> 3-Oxo-5,6-dehydrosuberyl-CoA + NADPH + H+ (R09820, EC 1.2.1.91). Catalysed by oxepin-CoA hydrolase / 3-oxo-5,6-dehydrosuberyl-CoA semialdehyde dehydrogenase: LY180_07255.
(6) 3-Oxo-5,6-dehydrosuberyl-CoA <=> 5-Carboxy-2-pentenoyl-CoA. 3-Oxo-5,6-dehydrosuberyl-CoA + CoA <=> 5-Carboxy-2-pentenoyl-CoA + Acetyl-CoA (R09839, EC 2.3.1.223). Catalysed by 3-oxo-5,6-didehydrosuberyl-CoA/3-oxoadipyl-CoA thiolase: fadA (LY180_07305); 2-(1,2-epoxy-1,2-dihydrophenyl)acetyl-CoA isomerase: LY180_07290.
(7) 5-Carboxy-2-pentenoyl-CoA <=> (3S)-3-Hydroxyadipyl-CoA. 5-Carboxy-2-pentenoyl-CoA + H2O <=> (3S)-3-Hydroxyadipyl-CoA (R06942, EC 4.2.1.17). Catalysed by enoyl-CoA hydratase: LY180_07285; 3-hydroxyacyl-CoA dehydrogenase / enoyl-CoA hydratase / 3-hydroxybutyryl-CoA epimerase: fadJ (LY180_12120); 3-hydroxyacyl-CoA dehydrogenase / enoyl-CoA hydratase / 3-hydroxybutyryl-CoA epimerase / enoyl-CoA isomerase: fadB (LY180_19920).
(8) (3S)-3-Hydroxyadipyl-CoA <=> 3-Oxoadipyl-CoA. (3S)-3-Hydroxyadipyl-CoA + NAD+ <=> 3-Oxoadipyl-CoA + NADH + H+ (R06941, EC 1.1.1.157, 1.1.1.35). Catalysed by 3-hydroxybutyryl-CoA dehydrogenase: LY180_07295; 3-hydroxyacyl-CoA dehydrogenase / enoyl-CoA hydratase / 3-hydroxybutyryl-CoA epimerase: fadJ; 3-hydroxyacyl-CoA dehydrogenase / enoyl-CoA hydratase / 3-hydroxybutyryl-CoA epimerase / enoyl-CoA isomerase: fadB.
(9) 3-Oxoadipyl-CoA <=> Succinyl-CoA. Succinyl-CoA + Acetyl-CoA <=> CoA + 3-Oxoadipyl-CoA (R00829, EC 2.3.1.16, 2.3.1.174). Catalysed by acetyl-CoA acyltransferase: fadI (LY180_12125), fadA (LY180_19915); 3-oxo-5,6-didehydrosuberyl-CoA/3-oxoadipyl-CoA thiolase: fadA.

Trans-cinnamate degradation, trans-cinnamate => acetyl-CoA (module M00545, complete in this genome)
(1) trans-Cinnamate <=> cis-3-(3-Carboxyethenyl)-3,5-cyclohexadiene-1,2-diol. trans-Cinnamate + Oxygen + NADH + H+ <=> cis-3-(3-Carboxyethenyl)-3,5-cyclohexadiene-1,2-diol + NAD+ (R06783, EC 1.14.12.19). Catalysed by 3-phenylpropionate/trans-cinnamate dioxygenase ferredoxin reductase component: LY180_13040; 3-phenylpropionate/trans-cinnamate dioxygenase subunit alpha: LY180_13020; 3-phenylpropionate/trans-cinnamate dioxygenase subunit beta: LY180_13025; 3-phenylpropionate/trans-cinnamate dioxygenase ferredoxin component: LY180_13030.
(2) cis-3-(3-Carboxyethenyl)-3,5-cyclohexadiene-1,2-diol <=> trans-2,3-Dihydroxycinnamate. cis-3-(3-Carboxyethenyl)-3,5-cyclohexadiene-1,2-diol + NAD+ <=> trans-2,3-Dihydroxycinnamate + NADH + H+ (R06785, EC 1.3.1.87). Catalysed by 2,3-dihydroxy-2,3-dihydrophenylpropionate dehydrogenase: LY180_13035.
(3) From the substrate of step 1: trans-Cinnamate => trans-3-Hydroxycinnamate. Reaction R06781. No gene is listed for this step.
(4) trans-3-Hydroxycinnamate <=> trans-2,3-Dihydroxycinnamate. trans-3-Hydroxycinnamate + Oxygen + NADH + H+ <=> trans-2,3-Dihydroxycinnamate + H2O + NAD+ (R06787, EC 1.14.13.127). Catalysed by 3-(3-hydroxy-phenyl)propionate hydroxylase: mhpA (LY180_02125).
(5) trans-2,3-Dihydroxycinnamate <=> 2-Hydroxy-6-ketononatrienedioate. trans-2,3-Dihydroxycinnamate + Oxygen <=> 2-Hydroxy-6-ketononatrienedioate (R06788, EC 1.13.11.16). Catalysed by 2,3-dihydroxyphenylpropionate 1,2-dioxygenase: mhpB (LY180_02130).
(6) 2-Hydroxy-6-ketononatrienedioate <=> 2-Hydroxy-2,4-pentadienoate. 2-Hydroxy-6-ketononatrienedioate + H2O <=> 2-Hydroxy-2,4-pentadienoate + Fumarate (R06789, EC 3.7.1.14). Catalysed by 2-hydroxy-6-oxonona-2,4-dienedioate hydrolase: LY180_02135.
(7) 2-Hydroxy-2,4-pentadienoate <=> 4-Hydroxy-2-oxopentanoate. 2-Hydroxy-2,4-pentadienoate + H2O <=> 4-Hydroxy-2-oxopentanoate (R02601, EC 4.2.1.80). Catalysed by 2-keto-4-pentenoate hydratase: LY180_02140.
(8) 4-Hydroxy-2-oxopentanoate <=> Acetaldehyde. Acetaldehyde + Pyruvate <=> 4-Hydroxy-2-oxopentanoate (R00750, EC 4.1.3.39). Catalysed by 4-hydroxy 2-oxovalerate aldolase: LY180_02150.
(9) Acetaldehyde <=> Acetyl-CoA. Acetaldehyde + CoA + NAD+ <=> Acetyl-CoA + NADH + H+ (R00228, EC 1.2.1.10). Catalysed by aldehyde dehydrogenase: LY180_12580; acetaldehyde dehydrogenase: LY180_02145.

Lysine degradation, bacteria, L-lysine => succinate (module M00956, complete in this genome)
(1) L-Lysine <=> Cadaverine. L-Lysine <=> Cadaverine + CO2 (R00462, EC 4.1.1.18). Catalysed by lysine decarboxylase: LY180_00900, LY180_21700.
(2) Cadaverine <=> 5-Aminopentanal. Cadaverine + 2-Oxoglutarate <=> 5-Aminopentanal + L-Glutamate (R12214, EC 2.6.1.82). Catalysed by putrescine aminotransferase: LY180_15860.
(3) 5-Aminopentanal <=> 5-Aminopentanoate. 5-Aminopentanal + NAD+ + H2O <=> 5-Aminopentanoate + NADH + H+ (R12215, EC 1.2.1.19). Catalysed by aminobutyraldehyde dehydrogenase: LY180_07500.
(4) 5-Aminopentanoate <=> 5-Oxopentanoate. 5-Aminopentanoate + 2-Oxoglutarate <=> 5-Oxopentanoate + L-Glutamate (R02274, EC 2.6.1.48). Catalysed by 4-aminobutyrate aminotransferase / (S)-3-amino-2-methylpropionate transaminase / 5-aminovalerate transaminase: LY180_13485.
(5) 5-Oxopentanoate <=> Glutarate. 5-Oxopentanoate + NAD+ + H2O <=> Glutarate + NADH + H+ (R02401, EC 1.2.1.20). Catalysed by succinate-semialdehyde dehydrogenase / glutarate-semialdehyde dehydrogenase: gabD (LY180_13480).
(6) Glutarate + 2-Oxoglutarate <=> (S)-2-Hydroxyglutarate + Succinate. Glutarate + 2-Oxoglutarate + Oxygen <=> (S)-2-Hydroxyglutarate + Succinate + CO2 (R12216, EC 1.14.11.64). Catalysed by glutarate dioxygenase: LY180_13470.
(7) (S)-2-Hydroxyglutarate <=> 2-Oxoglutarate. (S)-2-Hydroxyglutarate + Quinone <=> 2-Oxoglutarate + Hydroquinone (R12217, EC 1.1.5.13). Catalysed by (S)-2-hydroxyglutarate dehydrogenase: LY180_13475.

Methylcitrate cycle (module M00982, complete in this genome)
(1) Oxaloacetate + Propanoyl-CoA <=> 2-Methylcitrate. 2-Methylcitrate + CoA <=> Propanoyl-CoA + Oxaloacetate + H2O (R00931, EC 2.3.3.5). Catalysed by 2-methylcitrate synthase: LY180_02055.
(2) 2-Methylcitrate <=> 2-Methyl-trans-aconitate. Reaction R11263. No gene is listed for this step.
(3) 2-Methyl-trans-aconitate <=> (Z)-But-2-ene-1,2,3-tricarboxylate. Reaction R11264. No gene is listed for this step.
* Alternative to steps 2-3: 2-Methylcitrate <=> (Z)-But-2-ene-1,2,3-tricarboxylate. 2-Methylcitrate <=> (Z)-But-2-ene-1,2,3-tricarboxylate + H2O (R04424, EC 4.2.1.79). Catalysed by 2-methylcitrate dehydratase: prpD (LY180_02060).
(4) (Z)-But-2-ene-1,2,3-tricarboxylate <=> (2S,3R)-3-Hydroxybutane-1,2,3-tricarboxylate. (2S,3R)-3-Hydroxybutane-1,2,3-tricarboxylate <=> (Z)-But-2-ene-1,2,3-tricarboxylate + H2O (R04425, EC 4.2.1.99). Catalysed by aconitate hydratase 2 / 2-methylisocitrate dehydratase: LY180_00570; aconitate hydratase A / 2-methylisocitrate dehydratase: LY180_06490.
(5) (2S,3R)-3-Hydroxybutane-1,2,3-tricarboxylate <=> Succinate. (2S,3R)-3-Hydroxybutane-1,2,3-tricarboxylate <=> Pyruvate + Succinate (R00409, EC 4.1.3.30). Catalysed by isocitrate/methylisocitrate lyase: LY180_21065; methylisocitrate lyase: prpB (LY180_02050).
(6) Succinate <=> Fumarate. Quinone + Succinate <=> Hydroquinone + Fumarate (R02164, EC 1.3.5.1). Catalysed by succinate dehydrogenase flavoprotein subunit: sdhA (LY180_03820); succinate dehydrogenase iron-sulfur subunit: sdhB (LY180_03825); succinate dehydrogenase cytochrome b subunit: sdhC (LY180_03810); succinate dehydrogenase membrane anchor subunit: sdhD (LY180_03815); succinate dehydrogenase flavoprotein subunit: LY180_21830.
(7) Fumarate <=> (S)-Malate. (S)-Malate <=> Fumarate + H2O (R01082, EC 4.2.1.2). Catalysed by fumarate hydratase D: LY180_08730; fumarate hydratase, class I: LY180_08405, LY180_21650; fumarate hydratase, class II: fumC (LY180_08400); fumarate hydratase E: LY180_15100.
(8) (S)-Malate <=> Oxaloacetate. (S)-Malate + NAD+ <=> Oxaloacetate + NADH + H+ (R00342, EC 1.1.1.37). Catalysed by malate dehydrogenase: LY180_16680. Alternatively: (S)-Malate + Quinone <=> Oxaloacetate + Hydroquinone (R00361, EC 1.1.5.4). Catalysed by malate dehydrogenase (quinone): LY180_11540.

Homoprotocatechuate degradation, homoprotocatechuate => 2-oxohept-3-enedioate (module M00533, complete in this genome)
(1) 3,4-Dihydroxyphenylacetate <=> 2-Hydroxy-5-carboxymethylmuconate semialdehyde. 3,4-Dihydroxyphenylacetate + Oxygen <=> 2-Hydroxy-5-carboxymethylmuconate semialdehyde (R03303, EC 1.13.11.15). Catalysed by 3,4-dihydroxyphenylacetate 2,3-dioxygenase: LY180_22830.
(2) 2-Hydroxy-5-carboxymethylmuconate semialdehyde <=> 5-Carboxymethyl-2-hydroxymuconate. 2-Hydroxy-5-carboxymethylmuconate semialdehyde + NAD+ + H2O <=> 5-Carboxymethyl-2-hydroxymuconate + NADH + H+ (R04418, EC 1.2.1.60). Catalysed by 5-carboxymethyl-2-hydroxymuconic-semialdehyde dehydrogenase: LY180_22835.
(3) 5-Carboxymethyl-2-hydroxymuconate <=> 5-Carboxy-2-oxohept-3-enedioate (R04379, EC 5.3.3.10). Catalysed by 5-carboxymethyl-2-hydroxymuconate isomerase: LY180_22825.
(4) 5-Carboxy-2-oxohept-3-enedioate <=> 2-Hydroxyhepta-2,4-dienedioate. 5-Carboxy-2-oxohept-3-enedioate <=> 2-Hydroxyhepta-2,4-dienedioate + CO2 (R04380, EC 4.1.1.68). Catalysed by 5-oxopent-3-ene-1,2,5-tricarboxylate decarboxylase / 2-hydroxyhepta-2,4-diene-1,7-dioate isomerase: LY180_22840.
(5) 2-Hydroxyhepta-2,4-dienedioate <=> 2-Oxohept-3-enedioate. 2-Oxohept-3-enedioate <=> 2-Hydroxyhepta-2,4-dienedioate (R04134, EC 5.3.3.-). Catalysed by 5-oxopent-3-ene-1,2,5-tricarboxylate decarboxylase / 2-hydroxyhepta-2,4-diene-1,7-dioate isomerase: LY180_22840.

Entner-Doudoroff pathway, glucose-6P => glyceraldehyde-3P + pyruvate (module M00008, complete in this genome)
(1) beta-D-Glucose 6-phosphate <=> D-Glucono-1,5-lactone 6-phosphate. Reaction R02736 (LY180_09635), as in step 1 of module M00004.
(2) D-Glucono-1,5-lactone 6-phosphate <=> 6-Phospho-D-gluconate. Reaction R02035 (LY180_04040), as in step 2 of module M00004.
(3) 6-Phospho-D-gluconate <=> 2-Dehydro-3-deoxy-6-phospho-D-gluconate. 6-Phospho-D-gluconate <=> 2-Dehydro-3-deoxy-6-phospho-D-gluconate + H2O (R02036, EC 4.2.1.12). Catalysed by phosphogluconate dehydratase: LY180_09630.
(4) 2-Dehydro-3-deoxy-6-phospho-D-gluconate <=> D-Glyceraldehyde 3-phosphate + Pyruvate (R05605, EC 4.1.2.14). Catalysed by 2-dehydro-3-deoxyphosphogluconate aldolase / (4S)-4-hydroxy-2-oxoglutarate aldolase: LY180_09625.

Assimilatory sulfate reduction, sulfate => H2S (module M00176, complete in this genome)
(1) Sulfate <=> Adenylyl sulfate. ATP + Sulfate <=> Diphosphate + Adenylyl sulfate (R00529, EC 2.7.7.4). Catalysed by sulfate adenylyltransferase subunit 1: cysN (LY180_13975); sulfate adenylyltransferase subunit 2: LY180_13980.
(2) Adenylyl sulfate <=> 3'-Phosphoadenylyl sulfate. ATP + Adenylyl sulfate <=> ADP + 3'-Phosphoadenylyl sulfate (R00509, EC 2.7.1.25). Catalysed by adenylylsulfate kinase: LY180_13970.
(3) 3'-Phosphoadenylyl sulfate <=> Sulfite. Thioredoxin + 3'-Phosphoadenylyl sulfate <=> Thioredoxin disulfide + Sulfite + Adenosine 3',5'-bisphosphate (R02021, EC 1.8.4.8). Catalysed by phosphoadenosine phosphosulfate reductase: LY180_14035.
(4) Sulfite <=> Hydrogen sulfide. Hydrogen sulfide + 3 NADP+ + 3 H2O <=> Sulfite + 3 NADPH + 3 H+ (R00858, EC 1.8.1.2). Catalysed by sulfite reductase (NADPH) flavoprotein alpha-component: cysJ (LY180_14045); sulfite reductase (NADPH) hemoprotein beta-component: LY180_14040.

Dissimilatory nitrate reduction, nitrate => ammonia (module M00530, complete in this genome)
(1) Nitrate => Nitrite. Nitrite + Acceptor + H2O <=> Nitrate + Reduced acceptor (R00798, EC 1.7.99.-). Catalysed by nitrate reductase / nitrite oxidoreductase, alpha subunit: narZ (LY180_06230), narZ (LY180_07615); nitrate reductase / nitrite oxidoreductase, beta subunit: narH (LY180_06235), narH (LY180_07610); nitrate reductase gamma subunit: narI (LY180_06245), narI (LY180_07600); nitrate reductase (cytochrome): LY180_11520; nitrate reductase (cytochrome), electron transfer subunit: napB (LY180_11505). Alternatively: Nitrate + Hydroquinone <=> Nitrite + Quinone + H2O (R09497, EC 1.7.5.1). Catalysed by nitrate reductase / nitrite oxidoreductase, alpha subunit: narZ; nitrate reductase / nitrite oxidoreductase, beta subunit: narH; nitrate reductase gamma subunit: narI. Alternatively: 2 Ferrocytochrome + Nitrate <=> 2 Ferricytochrome + Nitrite + H2O (R03071, EC 1.9.6.1). Catalysed by nitrate reductase (cytochrome): LY180_11520.
(2) Nitrite <=> Ammonia. Ammonia + 3 NAD+ + 2 H2O <=> Nitrite + 3 NADH + 3 H+ (R00787, EC 1.7.1.15). Catalysed by nitrite reductase (NADH) large subunit: LY180_17260; nitrite reductase (NADH) small subunit: nirD (LY180_17265). Alternatively: Ammonia + 2 H2O + 6 Ferricytochrome c <=> Nitrite + 6 Ferrocytochrome c + 6 H+ (R05712, EC 1.7.2.2). Catalysed by nitrite reductase (cytochrome c-552): nrfA (LY180_21375).

Reductive pentose phosphate cycle (Calvin cycle) (module M00165, partly present)
(1) CO2 + D-Ribulose 1,5-bisphosphate <=> 3-Phospho-D-glycerate. Reaction R00024. No gene is listed for this step.
(2) 3-Phospho-D-glycerate <=> 3-Phospho-D-glyceroyl phosphate. ATP + 3-Phospho-D-glycerate <=> ADP + 3-Phospho-D-glyceroyl phosphate (R01512, EC 2.7.2.3). Catalysed by phosphoglycerate kinase: LY180_15060.
(3) 3-Phospho-D-glyceroyl phosphate <=> D-Glyceraldehyde 3-phosphate. D-Glyceraldehyde 3-phosphate + Orthophosphate + NAD+ <=> 3-Phospho-D-glyceroyl phosphate + NADH + H+ (R01061, EC 1.2.1.12). Catalysed by glyceraldehyde 3-phosphate dehydrogenase (phosphorylating): LY180_07375, LY180_09260.
(4) D-Glyceraldehyde 3-phosphate <=> Glycerone phosphate (R01015, EC 5.3.1.1). Catalysed by triosephosphate isomerase (TIM): LY180_20555.
(5) D-Glyceraldehyde 3-phosphate + Glycerone phosphate <=> D-Fructose 1,6-bisphosphate. D-Fructose 1,6-bisphosphate <=> Glycerone phosphate + D-Glyceraldehyde 3-phosphate (R01068, EC 4.1.2.13). Catalysed by fructose-bisphosphate aldolase, class II: LY180_15055; fructose-bisphosphate aldolase, class I: LY180_10965.
(6) D-Fructose 1,6-bisphosphate <=> D-Fructose 6-phosphate. D-Fructose 1,6-bisphosphate + H2O <=> D-Fructose 6-phosphate + Orthophosphate (R00762, EC 3.1.3.11). Catalysed by fructose-1,6-bisphosphatase II: LY180_15105, LY180_20585; fructose-1,6-bisphosphatase I: LY180_22225.
(7) D-Fructose 6-phosphate + D-Glyceraldehyde 3-phosphate <=> D-Erythrose 4-phosphate + D-Xylulose 5-phosphate. Reaction R01067 (LY180_12630, LY180_15125), as in step 8 of module M00004.
(8) D-Erythrose 4-phosphate + Glycerone phosphate <=> Sedoheptulose 1,7-bisphosphate. Sedoheptulose 1,7-bisphosphate <=> Glycerone phosphate + D-Erythrose 4-phosphate (R01829, EC 4.1.2.13). Catalysed by fructose-bisphosphate aldolase, class II: LY180_15055; fructose-bisphosphate aldolase, class I: LY180_10965.
(9) From the product of step 7: D-Erythrose 4-phosphate + D-Fructose 6-phosphate <=> Sedoheptulose 7-phosphate + D-Glyceraldehyde 3-phosphate. Reaction R08575 (LY180_00045, LY180_12625), as in step 7 of module M00004.
(10) From the product of step 8: Sedoheptulose 1,7-bisphosphate <=> Sedoheptulose 7-phosphate. Reaction R01845. No gene is listed for this step.
(11) Sedoheptulose 7-phosphate + D-Glyceraldehyde 3-phosphate <=> D-Ribose 5-phosphate + D-Xylulose 5-phosphate. Reaction R01641 (LY180_12630, LY180_15125), as in step 6 of module M00004.
(12) D-Ribose 5-phosphate <=> D-Ribulose 5-phosphate. Reaction R01056 (LY180_14995, LY180_21490), as in step 5 of module M00004.
(13) From the product of step 11: D-Xylulose 5-phosphate <=> D-Ribulose 5-phosphate. Reaction R01529 (LY180_17360), as in step 4 of module M00004.
(14) D-Ribulose 5-phosphate <=> D-Ribulose 1,5-bisphosphate. ATP + D-Ribulose 5-phosphate <=> ADP + D-Ribulose 1,5-bisphosphate (R01523, EC 2.7.1.19). Catalysed by phosphoribulokinase: LY180_17210.

Reductive citrate cycle (Arnon-Buchanan cycle) (module M00173, partly present)
(1) Acetyl-CoA <=> Pyruvate. 2 Reduced ferredoxin + Acetyl-CoA + CO2 + 2 H+ <=> 2 Oxidized ferredoxin + Pyruvate + CoA (R01196, EC 1.2.7.1). Catalysed by pyruvate-ferredoxin/flavodoxin oxidoreductase: LY180_07185. Alternatively: Pyruvate + CoA + Oxidized flavodoxin <=> Acetyl-CoA + CO2 + Reduced flavodoxin (R10866, EC 1.2.8.1). Catalysed by pyruvate-ferredoxin/flavodoxin oxidoreductase: LY180_07185.
(2) Pyruvate <=> Phosphoenolpyruvate. ATP + Pyruvate + H2O <=> AMP + Phosphoenolpyruvate + Orthophosphate (R00199, EC 2.7.9.2). Catalysed by pyruvate, water dikinase: LY180_08865.
(3) Phosphoenolpyruvate <=> Oxaloacetate. Orthophosphate + Oxaloacetate <=> H2O + Phosphoenolpyruvate + CO2 (R00345, EC 4.1.1.31). Catalysed by phosphoenolpyruvate carboxylase: LY180_20760.
(4) Oxaloacetate <=> (S)-Malate. Reaction R00342 (LY180_16680), as in step 8 of module M00982.
(5) (S)-Malate <=> Fumarate. Reaction R01082 (LY180_08730, LY180_08405, LY180_21650, fumC, LY180_15100), as in step 7 of module M00982.
(6) Fumarate <=> Succinate. Reaction R02164 (sdhA, sdhB, sdhC, sdhD, LY180_21830), as in step 6 of module M00982.
(7) Succinate <=> Succinyl-CoA. ATP + Succinate + CoA <=> ADP + Orthophosphate + Succinyl-CoA (R00405, EC 6.2.1.5). Catalysed by succinyl-CoA synthetase alpha subunit: LY180_03845; succinyl-CoA synthetase beta subunit: sucC (LY180_03840).
(8) Succinyl-CoA <=> 2-Oxoglutarate. Reaction R01197. No gene is listed for this step.
(9) 2-Oxoglutarate <=> Isocitrate. Isocitrate + NADP+ <=> 2-Oxoglutarate + CO2 + NADPH + H+ (R00267, EC 1.1.1.42). Catalysed by isocitrate dehydrogenase: LY180_05885.
(10) Isocitrate <=> cis-Aconitate. Isocitrate <=> cis-Aconitate + H2O (R01900, EC 4.2.1.3). Catalysed by aconitate hydratase 2 / 2-methylisocitrate dehydratase: LY180_00570; aconitate hydratase A / 2-methylisocitrate dehydratase: LY180_06490.
(11) cis-Aconitate <=> Citrate. Citrate <=> cis-Aconitate + H2O (R01325, EC 4.2.1.3). Catalysed by aconitate hydratase 2 / 2-methylisocitrate dehydratase: LY180_00570; aconitate hydratase A / 2-methylisocitrate dehydratase: LY180_06490.
(12) Citrate <=> (3S)-Citryl-CoA. Reaction R01322. No gene is listed for this step.
(13) (3S)-Citryl-CoA <=> Oxaloacetate + Acetyl-CoA. Reaction R00354. No gene is listed for this step.

Lysine degradation, bacteria, L-lysine => glutarate => succinate/acetyl-CoA (module M00957, partly present)
(1) L-Lysine <=> 5-Aminopentanamide. Reaction R00449. No gene is listed for this step.
(2) 5-Aminopentanamide <=> 5-Aminopentanoate. Reaction R02273. No gene is listed for this step.
(3) 5-Aminopentanoate <=> 5-Oxopentanoate. Reaction R02274 (LY180_13485), as in step 4 of module M00956.
(4) 5-Oxopentanoate <=> Glutarate. Reaction R02401 (gabD), as in step 5 of module M00956.
(5) Glutarate + 2-Oxoglutarate <=> (S)-2-Hydroxyglutarate + Succinate. Reaction R12216 (LY180_13470), as in step 6 of module M00956.
(6) (S)-2-Hydroxyglutarate <=> 2-Oxoglutarate. Reaction R12217 (LY180_13475), as in step 7 of module M00956.
(7) From the product of step 4: Glutarate <=> Glutaryl-CoA. Reaction R13035. No gene is listed for this step.
(8) Glutaryl-CoA <=> Crotonoyl-CoA. Reaction R02488. No gene is listed for this step.
(9) Crotonoyl-CoA <=> (S)-3-Hydroxybutanoyl-CoA. (S)-3-Hydroxybutanoyl-CoA <=> Crotonoyl-CoA + H2O (R03026, EC 4.2.1.17). Catalysed by enoyl-CoA hydratase: LY180_07285; 3-hydroxyacyl-CoA dehydrogenase / enoyl-CoA hydratase / 3-hydroxybutyryl-CoA epimerase: fadJ; 3-hydroxyacyl-CoA dehydrogenase / enoyl-CoA hydratase / 3-hydroxybutyryl-CoA epimerase / enoyl-CoA isomerase: fadB.
(10) (S)-3-Hydroxybutanoyl-CoA <=> Acetoacetyl-CoA. (S)-3-Hydroxybutanoyl-CoA + NAD+ <=> Acetoacetyl-CoA + NADH + H+ (R01975, EC 1.1.1.35). Catalysed by 3-hydroxyacyl-CoA dehydrogenase / enoyl-CoA hydratase / 3-hydroxybutyryl-CoA epimerase: fadJ; 3-hydroxyacyl-CoA dehydrogenase / enoyl-CoA hydratase / 3-hydroxybutyryl-CoA epimerase / enoyl-CoA isomerase: fadB.
(11) Acetoacetyl-CoA <=> Acetyl-CoA. 2 Acetyl-CoA <=> CoA + Acetoacetyl-CoA (R00238, EC 2.3.1.16, 2.3.1.9). Catalysed by acetyl-CoA C-acetyltransferase: LY180_14600; acetyl-CoA acyltransferase: fadI, fadA.

Ascorbate degradation, ascorbate => D-xylulose-5P (module M00550, partly present)
(1) Ascorbate <=> L-Ascorbate 6-phosphate. Protein N(pi)-phospho-L-histidine + Ascorbate <=> Protein histidine + L-Ascorbate 6-phosphate (R07671, EC 2.7.1.194). Catalysed by ascorbate PTS system EIIA or EIIAB component: LY180_22040; ascorbate PTS system EIIC component: LY180_22030.
(2) L-Ascorbate 6-phosphate <=> 3-Dehydro-L-gulonate 6-phosphate. L-Ascorbate 6-phosphate + H2O <=> 3-Dehydro-L-gulonate 6-phosphate (R07677, EC 3.1.1.-). Catalysed by L-ascorbate 6-phosphate lactonase: LY180_22025.
(3) 3-Dehydro-L-gulonate 6-phosphate <=> L-Xylulose 5-phosphate. 3-Dehydro-L-gulonate 6-phosphate + H+ <=> L-Xylulose 5-phosphate + CO2 (R07125, EC 4.1.1.85). Catalysed by 3-dehydro-L-gulonate-6-phosphate decarboxylase: ulaD (LY180_18415), ulaD (LY180_22045).
(4) L-Xylulose 5-phosphate <=> L-Ribulose 5-phosphate. L-Ribulose 5-phosphate <=> L-Xylulose 5-phosphate (R03244, EC 5.1.3.22). Catalysed by L-ribulose-5-phosphate 3-epimerase: LY180_18420, LY180_22050.
(5) L-Ribulose 5-phosphate <=> D-Xylulose 5-phosphate (R05850, EC 5.1.3.4). Catalysed by L-ribulose-5-phosphate 4-epimerase: araD (LY180_00300), araD (LY180_18425), sgaE (LY180_22055).

Galacturonate degradation, bacteria, galacturonate => pyruvate + glyceraldehyde-3P (module M00631, partly present)
(1) D-Galacturonate <=> D-Tagaturonate (R01983, EC 5.3.1.12). Catalysed by glucuronate isomerase: LY180_15955.
(2) D-Tagaturonate <=> D-Altronate. Reaction R02555. No gene is listed for this step.
(3) D-Altronate <=> 2-Dehydro-3-deoxy-D-gluconate. D-Altronate <=> 2-Dehydro-3-deoxy-D-gluconate + H2O (R01540, EC 4.2.1.7). Catalysed by altronate hydrolase: LY180_15950.
(4) 2-Dehydro-3-deoxy-D-gluconate <=> 2-Dehydro-3-deoxy-6-phospho-D-gluconate. ATP + 2-Dehydro-3-deoxy-D-gluconate <=> ADP + 2-Dehydro-3-deoxy-6-phospho-D-gluconate (R01541, EC 2.7.1.45). Catalysed by 2-dehydro-3-deoxygluconokinase: LY180_18075.
(5) 2-Dehydro-3-deoxy-6-phospho-D-gluconate <=> Pyruvate + D-Glyceraldehyde 3-phosphate. Reaction R05605 (LY180_09625), as in step 4 of module M00008.

Further reactions
* Acetyl-CoA <=> Malonyl-CoA. ATP + Acetyl-CoA + HCO3- <=> ADP + Orthophosphate + Malonyl-CoA (R00742, EC 6.4.1.2). Catalysed by acetyl-CoA carboxylase, biotin carboxylase subunit: LY180_16770; acetyl-CoA carboxylase carboxyl transferase subunit alpha: LY180_00895; acetyl-CoA carboxylase carboxyl transferase subunit beta: LY180_12000; acetyl-CoA carboxylase biotin carboxyl carrier protein: LY180_16765.
* 3-Hydroxypropionyl-CoA <=> Propenoyl-CoA. 3-Hydroxypropionyl-CoA <=> Propenoyl-CoA + H2O (R03045, EC 4.2.1.17). Catalysed by enoyl-CoA hydratase: LY180_07285; 3-hydroxyacyl-CoA dehydrogenase / enoyl-CoA hydratase / 3-hydroxybutyryl-CoA epimerase: fadJ; 3-hydroxyacyl-CoA dehydrogenase / enoyl-CoA hydratase / 3-hydroxybutyryl-CoA epimerase / enoyl-CoA isomerase: fadB.
* Propenoyl-CoA <=> Propanoyl-CoA. Propanoyl-CoA + NADP+ <=> Propenoyl-CoA + NADPH + H+ (R00919, EC 1.3.1.-). Catalysed by acrylyl-CoA reductase (NADPH): LY180_16760.
* (R)-Methylmalonyl-CoA <=> Succinyl-CoA (R00833, EC 5.4.99.2). Catalysed by methylmalonyl-CoA mutase: LY180_15010.
* 2-Hydroxymuconate <=> gamma-Oxalocrotonate (R03966, EC 5.3.2.6). Catalysed by 4-oxalocrotonate tautomerase: LY180_07580.
* 2-Hydroxy-5-methyl-cis,cis-muconate <=> 2-Oxo-5-methyl-cis-muconate (R05389, EC 5.3.2.6). Catalysed by 4-oxalocrotonate tautomerase: LY180_07580.
* Oxaloacetate + Acetyl-CoA <=> Citrate. Citrate + CoA <=> Acetyl-CoA + H2O + Oxaloacetate (R00351, EC 2.3.3.1, 2.3.3.5). Catalysed by citrate synthase: gltA (LY180_03805); 2-methylcitrate synthase: LY180_02055.
* Isocitrate <=> Oxalosuccinate. Isocitrate + NADP+ <=> Oxalosuccinate + NADPH + H+ (R01899, EC 1.1.1.42). Catalysed by isocitrate dehydrogenase: LY180_05885.
* Oxalosuccinate <=> 2-Oxoglutarate. Oxalosuccinate <=> 2-Oxoglutarate + CO2 (R00268, EC 1.1.1.42). Catalysed by isocitrate dehydrogenase: LY180_05885.
* 2-Oxoglutarate <=> L-Glutamate. L-Glutamate + NADP+ + H2O <=> 2-Oxoglutarate + Ammonia + NADPH + H+ (R00248, EC 1.4.1.13, 1.4.1.4). Catalysed by glutamate dehydrogenase (NADP+): LY180_09170; glutamate synthase (NADPH) large chain: gltB (LY180_16590); glutamate synthase (NADPH) small chain: LY180_16595.
* L-Lysine <=> D-Lysine (R00460, EC 5.1.1.10). Catalysed by amino-acid racemase: LY180_14580.
* 2-Oxoadipate <=> (R)-2-Hydroxyglutarate. 2-Oxoadipate + Oxygen <=> (R)-2-Hydroxyglutarate + CO2 (R13011, EC 1.13.11.93). Catalysed by 2-oxoadipate dioxygenase/decarboxylase: LY180_07405.
* (R)-2-Hydroxyglutarate <=> 2-Oxoglutarate (R13036, EC 1.1.-.-). Catalysed by (R)-2-hydroxyglutarate dehydrogenase: LY180_08790.
* Glycine <=> L-Serine. 5,10-Methylenetetrahydrofolate + Glycine + H2O <=> Tetrahydrofolate + L-Serine (R00945, EC 2.1.2.1). Catalysed by glycine hydroxymethyltransferase: glyA (LY180_13085).
* D-Glycerate <=> 2-Phospho-D-glycerate. D-Glycerate + ATP <=> 2-Phospho-D-glycerate + ADP (R08572, EC 2.7.1.165). Catalysed by glycerate 2-kinase: LY180_02900, LY180_16135.
* 2-Phospho-D-glycerate <=> Phosphoenolpyruvate. 2-Phospho-D-glycerate <=> Phosphoenolpyruvate + H2O (R00658, EC 4.2.1.11). Catalysed by enolase 1/2/3: eno (LY180_14120).
* Acetyl phosphate <=> Acetyl-CoA. Acetyl-CoA + Orthophosphate <=> CoA + Acetyl phosphate (R00230, EC 2.3.1.8). Catalysed by phosphate acetyltransferase: LY180_11905.
* Acetate <=> Acetyl-CoA. ATP + Acetate + CoA <=> AMP + Diphosphate + Acetyl-CoA (R00235, EC 6.2.1.1). Catalysed by acetyl-CoA synthetase: LY180_21370.
* CO2 <=> Formate. CO2 + Hydrogen <=> Formate (R12754, EC 1.17.98.5). Catalysed by formate dehydrogenase (hydrogenase) / hydrogen-dependent carbon dioxide reductase: LY180_21420, LY180_21425.
* 10-Formyltetrahydrofolate <=> 5,10-Methenyltetrahydrofolate. 5,10-Methenyltetrahydrofolate + H2O <=> 10-Formyltetrahydrofolate + H+ (R01655, EC 3.5.4.9). Catalysed by methylenetetrahydrofolate dehydrogenase (NADP+) / methenyltetrahydrofolate cyclohydrolase: LY180_02975.
* 5,10-Methenyltetrahydrofolate <=> 5,10-Methylenetetrahydrofolate. 5,10-Methylenetetrahydrofolate + NADP+ <=> 5,10-Methenyltetrahydrofolate + NADPH (R01220, EC 1.5.1.5). Catalysed by methylenetetrahydrofolate dehydrogenase (NADP+) / methenyltetrahydrofolate cyclohydrolase: LY180_02975.
* 5,10-Methylenetetrahydrofolate <=> 5-Methyltetrahydrofolate. 5-Methyltetrahydrofolate + NAD+ <=> 5,10-Methylenetetrahydrofolate + NADH + H+ (R07168, EC 1.5.1.54). Catalysed by methylenetetrahydrofolate reductase (NADH): metF (LY180_20685).
* (2R)-3-Sulfolactate <=> 3-Sulfopyruvate. (2R)-3-Sulfolactate + NAD+ <=> 3-Sulfopyruvate + NADH + H+ (R07136, EC 1.1.1.37). Catalysed by malate dehydrogenase: LY180_16680.
* D-Galactonate <=> 2-Dehydro-3-deoxy-D-galactonate. D-Galactonate <=> 2-Dehydro-3-deoxy-D-galactonate + H2O (R03033, EC 4.2.1.6). Catalysed by galactonate dehydratase: LY180_19125.
* L-Aspartate <=> 4-Phospho-L-aspartate. ATP + L-Aspartate <=> ADP + 4-Phospho-L-aspartate (R00480, EC 2.7.2.4). Catalysed by aspartate kinase: LY180_21125; bifunctional aspartokinase / homoserine dehydrogenase 1: thrA (LY180_00010); bifunctional aspartokinase / homoserine dehydrogenase 2: metL (LY180_20675).
* 4-Phospho-L-aspartate <=> L-Aspartate 4-semialdehyde. L-Aspartate 4-semialdehyde + Orthophosphate + NADP+ <=> 4-Phospho-L-aspartate + NADPH + H+ (R02291, EC 1.2.1.11). Catalysed by aspartate-semialdehyde dehydrogenase: LY180_17620.
* D-Fructose 6-phosphate <=> D-Fructose 1,6-bisphosphate. ATP + D-Fructose 6-phosphate <=> ADP + D-Fructose 1,6-bisphosphate (R00756, EC 2.7.1.11). Catalysed by 6-phosphofructokinase 1: LY180_20535; 6-phosphofructokinase 2: LY180_08970.
* Oxaloacetate <=> Phosphoenolpyruvate. ATP + Oxaloacetate <=> ADP + Phosphoenolpyruvate + CO2 (R00341, EC 4.1.1.49). Catalysed by phosphoenolpyruvate carboxykinase (ATP): LY180_17445.
* (S)-Malate <=> Pyruvate + CO2. (S)-Malate + NADP+ <=> Pyruvate + CO2 + NADPH + H+ (R00216, EC 1.1.1.40). Catalysed by malate dehydrogenase (oxaloacetate-decarboxylating)(NADP+): LY180_12620.
* Acetaldehyde <=> Acetate. Acetaldehyde + NADP+ + H2O <=> Acetate + NADPH + H+ (R00711, EC 1.2.1.-). Catalysed by aldehyde dehydrogenase: LY180_18460.
* Ethylene glycol <=> Glycolaldehyde. Ethylene glycol + NAD+ <=> Glycolaldehyde + NADH + H+ (R01781, EC 1.1.1.77). Catalysed by lactaldehyde reductase: LY180_14225.
* Glycolaldehyde <=> Glycolate. Glycolaldehyde + NAD+ + H2O <=> Glycolate + NADH + H+ (R01333, EC 1.2.1.21). Catalysed by lactaldehyde dehydrogenase / glycolaldehyde dehydrogenase: LY180_07370.
* Glycolate <=> Glyoxylate. Glycolate + Oxygen <=> Glyoxylate + Hydrogen peroxide (R00475, EC 1.1.3.15). Catalysed by glycolate dehydrogenase FAD-linked subunit: LY180_15395; glycolate dehydrogenase FAD-binding subunit: glcE (LY180_15390); glycolate dehydrogenase iron-sulfur subunit: glcF (LY180_15385).
* Glycolate <=> Glyoxylate. Glycolate + Acceptor <=> Glyoxylate + Reduced acceptor (R00476, EC 1.1.99.14). Catalysed by glycolate dehydrogenase FAD-linked subunit: LY180_15395; glycolate dehydrogenase FAD-binding subunit: glcE; glycolate dehydrogenase iron-sulfur subunit: glcF.
